Xanthomonas_axonopodis_pv__manihotis_str__CIO151_SEED_model (davidoctaviobotero/Xpm_metabolic_model): Reactions with no subsystem (part 1 of 3)
Organism: Xanthomonas axonopodis
467 reactions and 326 genes.

1. FACOAL160(ISO), EC 6.2.1.3
   ATP + CoA + fa6 => PPi + AMP + fa6coa  (cytosol_0)
   Genes: fig|1185660.4.peg.3392 or fig|1185660.4.peg.1922

2. isohexadecanoyl-1-acylglycerol-3-phosphate O-acyltransferase, EC 2.3.1.51
   fa6coa + 1-isohexadecanoyl-sn-glycerol 3-phosphate => CoA + H+ + 1,2-diisohexadecanoyl-sn-glycerol 3-phosphate  (cytosol_0)
   Genes: fig|1185660.4.peg.502 or fig|1185660.4.peg.487 or fig|1185660.4.peg.176

3. isohexadecanoyl-phosphatidate cytidylyltransferase, EC 2.7.7.41
   CTP + 1,2-diisohexadecanoyl-sn-glycerol 3-phosphate <=> PPi + H+ + CDP-1,2-diisohexadecanoylglycerol  (cytosol_0)
   Genes: fig|1185660.4.peg.1658 or fig|1185660.4.peg.503

4. isohexadecanoyl-CDPdiacylglycerol-serine O-phosphatidyltransferase, EC 2.7.8.8
   L-Serine + CDP-1,2-diisohexadecanoylglycerol => CMP + 2 H+ + Diisohexadecanoylphosphatidylserine  (cytosol_0)
   Genes: fig|1185660.4.peg.3482 or fig|1185660.4.peg.2356

5. isohexadecanoyl-phosphatidylserine decarboxylase, EC 4.1.1.65
   2 H+ + Diisohexadecanoylphosphatidylserine <=> CO2 + Diisohexadecanoylphosphatidylethanolamine  (cytosol_0)
   Genes: fig|1185660.4.peg.2635

6. isohexadecanoyl-CDPdiacylglycerol:sn-glycerol-3-phosphate 3-phosphatidyltransferase, EC 2.7.8.5
   Glycerol-3-phosphate + CDP-1,2-diisohexadecanoylglycerol <=> CMP + Diisohexadecanoylphosphatidylglycerophosphate  (cytosol_0)
   Genes: fig|1185660.4.peg.2313 or fig|1185660.4.peg.496

7. isohexadecanoyl-Diacylglycerol kinase, EC 2.7.1.107
   ATP + 1,2-Diisohexadecanoyl-sn-glycerol <=> ADP + 1,2-diisohexadecanoyl-sn-glycerol 3-phosphate  (cytosol_0)
   Genes: fig|1185660.4.peg.885

8. isohexadecanoyl-glycerol-3-phosphate O-acyltransferase, EC 2.3.1.15
   Glycerol-3-phosphate + fa6coa => CoA + 1-isohexadecanoyl-sn-glycerol 3-phosphate  (cytosol_0)
   Genes: fig|1185660.4.peg.4105

9. 14-methyl-pentadecanoyl-ACP:[acyl-carrier-protein] transferase, EC 2.3.1.0
   CoA + 2 H+ + 14-methyl-pentadecanoyl-ACP <=> fa6coa + ACP  (cytosol_0)
   Genes: fig|1185660.4.peg.1142

10. Acyl carrier protein acetyltransferase
   CoA + Myristoyl-ACP <=> Myristoyl-CoA + ACP  (cytosol_0)
   Genes: fig|1185660.4.peg.1142

11. myristoyl-glycerol-3-phosphate O-acyltransferase, EC 2.3.1.15
   Glycerol-3-phosphate + Myristoyl-CoA => CoA + 1-tetradecanoyl-sn-glycerol 3-phosphate  (cytosol_0)
   Genes: fig|1185660.4.peg.4105

12. 1-tetradecanoyl-sn-glycerol 3-phosphate O-acyltransferase (n-C14:0), EC 2.3.1.51
   H+ + Myristoyl-ACP + 1-tetradecanoyl-sn-glycerol 3-phosphate => ACP + 1,2-ditetradecanoyl-sn-glycerol 3-phosphate  (cytosol_0)
   Genes: fig|1185660.4.peg.487 or fig|1185660.4.peg.176 or fig|1185660.4.peg.502

13. stearyl-ACP:[acyl-carrier-protein] transferase, EC 2.3.1.3
   CoA + H+ + Octodecanoyl-ACP <=> strcoa + ACP  (cytosol_0)
   Genes: fig|1185660.4.peg.1142

14. stearoyl-1-acylglycerol-3-phosphate O-acyltransferase, EC 2.3.1.51
   H+ + strcoa + 1-octadecanoyl-sn-glycerol 3-phosphate => CoA + 1,2-dioctadecanoyl-sn-glycerol 3-phosphate  (cytosol_0)
   Genes: fig|1185660.4.peg.502 or fig|1185660.4.peg.487 or fig|1185660.4.peg.176

15. Phospholipase A1 (phosphatidate, n-C18:0) (periplasm), EC 3.1.1.32
   H2O + 1,2-dioctadecanoyl-sn-glycerol 3-phosphate <=> H+ + ocdca + 2-octadecanoyl-sn-glycerol 3-phosphate  (cytosol_0)
   Genes: fig|1185660.4.peg.1329

16. Phospholipase A1 (phosphatidylethanolamine, n-C18:0) (periplasm), EC 3.1.1.32
   H2O + phosphatidylethanolamine dioctadecanoyl <=> H+ + ocdca + 2-Acyl-sn-glycero-3-phosphoethanolamine (n-C18:0)  (cytosol_0)
   Genes: fig|1185660.4.peg.1329

17. Lysophospholipase L2 (2-acylglycerophosphotidate, n-C18:0), EC 3.1.1.5
   H2O + 2-octadecanoyl-sn-glycerol 3-phosphate <=> 2 H+ + Glycerol-3-phosphate + ocdca  (cytosol_0)
   Genes: fig|1185660.4.peg.477

18. isopentadecanoyl-CDPdiacylglycerol:sn-glycerol-3-phosphate 3-phosphatidyltransferase, EC 2.7.8.5
   Glycerol-3-phosphate + CDP-1,2-diisopentadecanoylglycerol <=> CMP + Diisopentadecanoylphosphatidylglycerophosphate  (cytosol_0)
   Genes: fig|1185660.4.peg.496 or fig|1185660.4.peg.2313

19. anteisopentadecanoyl-glycerol-3-phosphate O-acyltransferase, EC 2.3.1.15
   Glycerol-3-phosphate + fa4coa => CoA + 1-anteisopentadecanoyl-sn-glycerol 3-phosphate  (cytosol_0)
   Genes: fig|1185660.4.peg.4105

20. anteisopentadecanoyl-1-acylglycerol-3-phosphate O-acyltransferase, EC 2.3.1.51
   fa4coa + 1-anteisopentadecanoyl-sn-glycerol 3-phosphate => CoA + H+ + 1,2-dianteisopentadecanoyl-sn-glycerol 3-phosphate  (cytosol_0)
   Genes: fig|1185660.4.peg.502 or fig|1185660.4.peg.487 or fig|1185660.4.peg.176

21. anteisopentadecanoyl-phosphatidate cytidylyltransferase, EC 2.7.7.41
   CTP + 1,2-dianteisopentadecanoyl-sn-glycerol 3-phosphate <=> PPi + H+ + CDP-1,2-dianteisopentadecanoylglycerol  (cytosol_0)
   Genes: fig|1185660.4.peg.503 or fig|1185660.4.peg.1658

22. anteisopentadecanoyl-CDPdiacylglycerol-serine O-phosphatidyltransferase, EC 2.7.8.8
   L-Serine + CDP-1,2-dianteisopentadecanoylglycerol => CMP + 2 H+ + Dianteisopentadecanoylphosphatidylserine  (cytosol_0)
   Genes: fig|1185660.4.peg.3482 or fig|1185660.4.peg.2356

23. anteisopentadecanoyl-phosphatidylserine decarboxylase, EC 4.1.1.65
   2 H+ + Dianteisopentadecanoylphosphatidylserine <=> CO2 + Dianteisopentadecanoylphosphatidylethanolamine  (cytosol_0)
   Genes: fig|1185660.4.peg.2635

24. anteisopentadecanoyl-CDPdiacylglycerol:sn-glycerol-3-phosphate 3-phosphatidyltransferase, EC 2.7.8.5
   Glycerol-3-phosphate + CDP-1,2-dianteisopentadecanoylglycerol <=> CMP + Dianteisopentadecanoylphosphatidylglycerophosphate  (cytosol_0)
   Genes: fig|1185660.4.peg.2313 or fig|1185660.4.peg.496

25. anteisopentadecanoyl-Diacylglycerol kinase, EC 2.7.1.107
   ATP + 1,2-Dianteisopentadecanoyl-sn-glycerol <=> ADP + 1,2-dianteisopentadecanoyl-sn-glycerol 3-phosphate  (cytosol_0)
   Genes: fig|1185660.4.peg.885

26. isoheptadecanoyl-glycerol-3-phosphate O-acyltransferase, EC 2.3.1.15
   Glycerol-3-phosphate + fa11coa => CoA + 1-isoheptadecanoyl-sn-glycerol 3-phosphate  (cytosol_0)
   Genes: fig|1185660.4.peg.4105

27. isoheptadecanoyl-1-acylglycerol-3-phosphate O-acyltransferase, EC 2.3.1.51
   fa11coa + 1-isoheptadecanoyl-sn-glycerol 3-phosphate => CoA + H+ + 1,2-diisoheptadecanoyl-sn-glycerol 3-phosphate  (cytosol_0)
   Genes: fig|1185660.4.peg.487 or fig|1185660.4.peg.176 or fig|1185660.4.peg.502

28. isoheptadecanoyl-Diacylglycerol kinase, EC 2.7.1.107
   ATP + 1,2-Diisoheptadecanoyl-sn-glycerol <=> ADP + 1,2-diisoheptadecanoyl-sn-glycerol 3-phosphate  (cytosol_0)
   Genes: fig|1185660.4.peg.885

29. isoheptadecanoyl-phosphatidate cytidylyltransferase, EC 2.7.7.41
   CTP + 1,2-diisoheptadecanoyl-sn-glycerol 3-phosphate <=> PPi + H+ + CDP-1,2-diisoheptadecanoylglycerol  (cytosol_0)
   Genes: fig|1185660.4.peg.1658 or fig|1185660.4.peg.503

30. isoheptadecanoyl-CDPdiacylglycerol-serine O-phosphatidyltransferase, EC 2.7.8.8
   L-Serine + CDP-1,2-diisoheptadecanoylglycerol => CMP + 2 H+ + Diisoheptadecanoylphosphatidylserine  (cytosol_0)
   Genes: fig|1185660.4.peg.2356 or fig|1185660.4.peg.3482

31. isoheptadecanoyl-phosphatidylserine decarboxylase, EC 4.1.1.65
   2 H+ + Diisoheptadecanoylphosphatidylserine <=> CO2 + Diisoheptadecanoylphosphatidylethanolamine  (cytosol_0)
   Genes: fig|1185660.4.peg.2635

32. GramNegativeBiomass auto biomass
   0.0160207 dGTP + 0.00309647 Riboflavin + 0.00309647 Menaquinone 8 + 0.00309647 Zn2+ + 0.179456 L-Serine + 0.427934 L-Alanine + 0.0250106 Bactoprenyl diphosphate + 0.00309647 Mg + 40.1102 ATP + 0.010648 Diisoheptadecanoylphosphatidylethanolamine + 35.5403 H2O + 0.120677 L-Tyrosine + 0.00309647 Heme + 0.0792636 L-Histidine + 0.010648 Dianteisoheptadecanoylphosphatidylglycerol + 0.00309647 CoA + 0.200831 L-Aspartate + 0.010648 phosphatidylethanolamine dioctadecanoyl + 0.00309647 Siroheme + 0.200831 L-Asparagine + 0.0160207 TTP + 0.127801 L-Methionine + Protein biosynthesis + 0.00309647 Cu2+ + 0.00309647 Ubiquinone-8 + 0.00309647 Putrescine + 0.211073 L-Threonine + 0.219088 L-Glutamate + 0.135407 GTP + 0.00309647 5-Methyltetrahydrofolate + 0.0761465 L-Cysteine + 0.184355 L-Proline + 0.00309647 K+ + 0.00309647 ACP + 0.010648 Stearoylcardiolipin (B. subtilis) + 0.00309647 Fe2+ + 0.00309647 FAD + 0.010648 Anteisoheptadecanoylcardiolipin (B. subtilis) + 0.0160207 dCTP + 0.010648 Diisoheptadecanoylphosphatidylglycerol + 0.375389 L-Leucine + 0.285438 L-Lysine + 0.010648 Isoheptadecanoylcardiolipin (B. subtilis) + 0.00309647 Sulfate + 0.0160207 dATP + 0.0250106 Peptidoglycan polymer (n subunits) + 0.50987 Glycine + 0.352233 L-Valine + 0.219088 L-Glutamine + 0.0250106 core oligosaccharide lipid A + 0.00309647 Pyridoxal phosphate + 0.00309647 Tetrahydrofolate + 0.00309647 10-Formyltetrahydrofolate + 0.0841036 CTP + 0.010648 Phosphatidylglycerol dioctadecanoyl + 0.00309647 Ca2+ + RNA transcription + 0.154519 L-Phenylalanine + 0.00309647 NADP + 0.00309647 GSH + 0.00309647 TPP + 0.00309647 Spermidine + 0.00309647 NAD + 0.0472019 L-Tryptophan + 0.010648 Dianteisoheptadecanoylphosphatidylethanolamine + 0.00309647 fe3 + 0.246697 L-Arginine + 0.00309647 Mn2+ + 0.00309647 Cl- + 0.00309647 Co2+ + 0.241799 L-Isoleucine + 0.00309647 S-Adenosyl-L-methionine + 0.00309647 Calomide + 0.0908319 UTP + DNA replication + 0.00309647 2-Demethylmenaquinone 8 => 0.00309647 Dimethylbenzimidazole + 39.9969 Phosphate + Biomass + 0.0250106 Peptidoglycan polymer (n-1 subunits) + 0.00309647 apo-ACP + 40 ADP + 0.00309647 Cobinamide + 40 H+ + 0.484601 PPi  (cytosol_0)

33. Teichoic acid (glucose substituted) export, EC 3.6.3.40
   Prenol-45n teichoic acid-glucose substituted + Peptidoglycan polymer (n-1 subunits) <=> H+ + Undecaprenylphosphate + glycerol teichoic acid (n=45), linked, glucose substituted  (cytosol_0)
   Genes: (fig|1185660.4.peg.3488 or fig|1185660.4.peg.4401) and unknown gene

34. Teichoic acid (unsubstituted) export, EC 3.6.3.40
   Prenol-45n teichoic acid + Peptidoglycan polymer (n-1 subunits) <=> H+ + Undecaprenylphosphate + glycerol teichoic acid (n=45), linked, unsubstituted  (cytosol_0)
   Genes: unknown gene and (fig|1185660.4.peg.4401 or fig|1185660.4.peg.3488)

35. Teichoic acid (D-alanine substituted) export, EC 3.6.3.40
   Prenol-45n teichoic acid-alanine substituted + Peptidoglycan polymer (n-1 subunits) <=> H+ + Undecaprenylphosphate + glycerol teichoic acid (n=45), linked, D-ala substituted  (cytosol_0)
   Genes: (fig|1185660.4.peg.3488 or fig|1185660.4.peg.4401) and unknown gene

36. Peptidoglycan subunit synthesis
   Undecaprenyl-diphospho-N-acetylmuramoyl--N-acetylglucosamine-L-ala-D-glu-meso-2-6-diaminopimeloyl-D-ala-D-ala + Peptidoglycan polymer (n-1 subunits) <=> Bactoprenyl diphosphate + Peptidoglycan polymer (n subunits)  (cytosol_0)
   Genes: fig|1185660.4.peg.3213 or fig|1185660.4.peg.2843

37. isoheptadecanoyl-CDPdiacylglycerol:sn-glycerol-3-phosphate 3-phosphatidyltransferase, EC 2.7.8.5
   Glycerol-3-phosphate + CDP-1,2-diisoheptadecanoylglycerol <=> CMP + Diisoheptadecanoylphosphatidylglycerophosphate  (cytosol_0)
   Genes: fig|1185660.4.peg.496 or fig|1185660.4.peg.2313

38. isoheptadecanoyl-Phosphatidylglycerophosphate phosphohydrolase, EC 3.1.3.27
   Diisoheptadecanoylphosphatidylglycerophosphate + H2O => H+ + Diisoheptadecanoylphosphatidylglycerol + Phosphate  (cytosol_0)
   Genes: unknown gene

39. isoheptadecanoyl-cardiolipin synthase
   2 Diisoheptadecanoylphosphatidylglycerol <=> Glycerol + Isoheptadecanoylcardiolipin (B. subtilis)  (cytosol_0)
   Genes: fig|1185660.4.peg.3980 or fig|1185660.4.peg.9 or fig|1185660.4.peg.4173 or fig|1185660.4.peg.4257

40. stearoyl-cardiolipin synthase
   2 Phosphatidylglycerol dioctadecanoyl <=> Glycerol + Stearoylcardiolipin (B. subtilis)  (cytosol_0)
   Genes: fig|1185660.4.peg.9 or fig|1185660.4.peg.3980 or fig|1185660.4.peg.4173 or fig|1185660.4.peg.4257

41. Glycerophosphodiester phosphodiesterase (Glycerophosphoglycerol), EC 3.1.4.46
   H2O + Glycerophosphoglycerol <=> H+ + Glycerol-3-phosphate + Glycerol  (cytosol_0)
   Genes: fig|1185660.4.peg.1164 or fig|1185660.4.peg.78

42. Lysophospholipase L2 (2-acylglycerophosphotidate, n-C12:0), EC 3.1.1.5
   H2O + 2-dodecanoyl-sn-glycerol 3-phosphate <=> 2 H+ + Glycerol-3-phosphate + ddca  (cytosol_0)
   Genes: fig|1185660.4.peg.477

43. Lysophospholipase L1 (2-acylglycerophosphotidate, n-C12:0) (periplasm), EC 3.1.1.5
   H2O + 1-dodecanoyl-sn-glycerol 3-phosphate <=> H+ + Glycerol-3-phosphate + ddca  (cytosol_0)
   Genes: fig|1185660.4.peg.477

44. Lysophospholipase L2 (2-acylglycerophosphotidate, n-C18:1), EC 3.1.1.5
   H2O + 2-octadec-11-enoyl-sn-glycerol 3-phosphate <=> 2 H+ + Glycerol-3-phosphate + octadecenoate  (cytosol_0)
   Genes: fig|1185660.4.peg.477

45. Lysophospholipase L1 (2-acylglycerophosphotidate, n-C18:1) (periplasm), EC 3.1.1.5
   H2O + 1-octadec-11-enoyl-sn-glycerol 3-phosphate <=> 2 H+ + Glycerol-3-phosphate + octadecenoate  (cytosol_0)
   Genes: fig|1185660.4.peg.477

46. Lysophospholipase L1 (2-acylglycerophosphotidate, n-C16:0) (periplasm), EC 3.1.1.5
   H2O + 1-hexadecanoyl-sn-glycerol 3-phosphate <=> 2 H+ + Glycerol-3-phosphate + Palmitate  (cytosol_0)
   Genes: fig|1185660.4.peg.477

47. glycerol-3-phosphate acyltransferase (C18:0), EC 2.3.1.15
   H+ + Glycerol-3-phosphate + Octadecanoyl-ACP => ACP + 1-octadecanoyl-sn-glycerol 3-phosphate  (cytosol_0)
   Genes: fig|1185660.4.peg.4105

48. 13-methyl-tetra-decanoyl-ACP:[acyl-carrier-protein] transferase, EC 2.3.1.0
   CoA + 2 H+ + 13-methyl-tetra-decanoyl-ACP <=> fa3coa + ACP  (cytosol_0)
   Genes: fig|1185660.4.peg.1142

49. isopentadecanoyl-glycerol-3-phosphate O-acyltransferase, EC 2.3.1.15
   Glycerol-3-phosphate + fa3coa => CoA + 1-isopentadecanoyl-sn-glycerol 3-phosphate  (cytosol_0)
   Genes: fig|1185660.4.peg.4105

50. isopentadecanoyl-1-acylglycerol-3-phosphate O-acyltransferase, EC 2.3.1.51
   fa3coa + 1-isopentadecanoyl-sn-glycerol 3-phosphate => CoA + H+ + 1,2-diisopentadecanoyl-sn-glycerol 3-phosphate  (cytosol_0)
   Genes: fig|1185660.4.peg.502 or fig|1185660.4.peg.487 or fig|1185660.4.peg.176

51. isopentadecanoyl-Diacylglycerol kinase, EC 2.7.1.107
   ATP + 1,2-Diisopentadecanoyl-sn-glycerol <=> ADP + 1,2-diisopentadecanoyl-sn-glycerol 3-phosphate  (cytosol_0)
   Genes: fig|1185660.4.peg.885

52. isopentadecanoyl-phosphatidate cytidylyltransferase, EC 2.7.7.41
   CTP + 1,2-diisopentadecanoyl-sn-glycerol 3-phosphate <=> PPi + H+ + CDP-1,2-diisopentadecanoylglycerol  (cytosol_0)
   Genes: fig|1185660.4.peg.1658 or fig|1185660.4.peg.503

53. isopentadecanoyl-CDPdiacylglycerol-serine O-phosphatidyltransferase, EC 2.7.8.8
   L-Serine + CDP-1,2-diisopentadecanoylglycerol => CMP + 2 H+ + Diisopentadecanoylphosphatidylserine  (cytosol_0)
   Genes: fig|1185660.4.peg.2356 or fig|1185660.4.peg.3482

54. isopentadecanoyl-phosphatidylserine decarboxylase, EC 4.1.1.65
   2 H+ + Diisopentadecanoylphosphatidylserine <=> CO2 + Diisopentadecanoylphosphatidylethanolamine  (cytosol_0)
   Genes: fig|1185660.4.peg.2635

55. 2-methylbutanoyl-CoA:[acyl-carrier-protein] transferase, EC 2.3.1.0
   2-Methylbutyryl-CoA + ACP <=> CoA + H+ + 2-methylbutyryl-ACP  (cytosol_0)
   Genes: fig|1185660.4.peg.1142

56. 4-methyl-3-oxo-hexanoyl-ACP:malonyl-[acyl-carrier-protein] C-acyltransferase (decarboxylating), EC 2.3.1.0
   Malonyl-acyl-carrierprotein- + 2-methylbutyryl-ACP => CO2 + ACP + 4-methyl-3-oxo-hexanoyl-ACP  (cytosol_0)
   Genes: fig|1185660.4.peg.1145 and (fig|1185660.4.peg.1140 or fig|1185660.4.peg.2283)

57. 2-methylpropionyl-CoA:[acyl-carrier-protein] transferase, EC 2.3.1.0
   Isobutyryl-CoA + ACP <=> CoA + H+ + isobutyryl-ACP  (cytosol_0)
   Genes: fig|1185660.4.peg.1142

58. 2-methylpropionyl-ACP:malonyl-[acyl-carrier-protein] C-acyltransferase (decarboxylating), EC 2.3.1.0
   Malonyl-acyl-carrierprotein- + isobutyryl-ACP => CO2 + ACP + 4-methyl-3-oxo-pentanoyl-ACP  (cytosol_0)
   Genes: (fig|1185660.4.peg.1140 or fig|1185660.4.peg.2283) and fig|1185660.4.peg.1145

59. 14-methyl-hexa-decanoyl-ACP:[acyl-carrier-protein] transferase, EC 2.3.1.0
   CoA + 2 H+ + 14-methyl-hexa-decanoyl-ACP <=> fa12coa + ACP  (cytosol_0)
   Genes: fig|1185660.4.peg.1142

60. anteisoheptadecanoyl-1-acylglycerol-3-phosphate O-acyltransferase, EC 2.3.1.51
   fa12coa + 1-anteisoheptadecanoyl-sn-glycerol 3-phosphate => CoA + H+ + 1,2-dianteisoheptadecanoyl-sn-glycerol 3-phosphate  (cytosol_0)
   Genes: fig|1185660.4.peg.487 or fig|1185660.4.peg.176 or fig|1185660.4.peg.502

61. anteisoheptadecanoyl-Diacylglycerol kinase, EC 2.7.1.107
   ATP + 1,2-Dianteisoheptadecanoyl-sn-glycerol <=> ADP + 1,2-dianteisoheptadecanoyl-sn-glycerol 3-phosphate  (cytosol_0)
   Genes: fig|1185660.4.peg.885

62. anteisoheptadecanoyl-phosphatidate cytidylyltransferase, EC 2.7.7.41
   CTP + 1,2-dianteisoheptadecanoyl-sn-glycerol 3-phosphate <=> PPi + H+ + CDP-1,2-dianteisoheptadecanoylglycerol  (cytosol_0)
   Genes: fig|1185660.4.peg.503 or fig|1185660.4.peg.1658

63. anteisoheptadecanoyl-CDPdiacylglycerol-serine O-phosphatidyltransferase, EC 2.7.8.8
   L-Serine + CDP-1,2-dianteisoheptadecanoylglycerol => CMP + 2 H+ + Dianteisoheptadecanoylphosphatidylserine  (cytosol_0)
   Genes: fig|1185660.4.peg.3482 or fig|1185660.4.peg.2356

64. anteisoheptadecanoyl-phosphatidylserine decarboxylase, EC 4.1.1.65
   2 H+ + Dianteisoheptadecanoylphosphatidylserine <=> CO2 + Dianteisoheptadecanoylphosphatidylethanolamine  (cytosol_0)
   Genes: fig|1185660.4.peg.2635

65. anteisoheptadecanoyl-CDPdiacylglycerol:sn-glycerol-3-phosphate 3-phosphatidyltransferase, EC 2.7.8.5
   Glycerol-3-phosphate + CDP-1,2-dianteisoheptadecanoylglycerol <=> CMP + Dianteisoheptadecanoylphosphatidylglycerophosphate  (cytosol_0)
   Genes: fig|1185660.4.peg.496 or fig|1185660.4.peg.2313

66. anteisoheptadecanoyl-Phosphatidylglycerophosphate phosphohydrolase, EC 3.1.3.27
   H2O + Dianteisoheptadecanoylphosphatidylglycerophosphate => Phosphate + H+ + Dianteisoheptadecanoylphosphatidylglycerol  (cytosol_0)
   Genes: unknown gene

67. anteisoheptadecanoyl-cardiolipin synthase
   2 Dianteisoheptadecanoylphosphatidylglycerol <=> Glycerol + Anteisoheptadecanoylcardiolipin (B. subtilis)  (cytosol_0)
   Genes: fig|1185660.4.peg.9 or fig|1185660.4.peg.3980 or fig|1185660.4.peg.4257 or fig|1185660.4.peg.4173

68. myristoyl-cardiolipin synthase
   2 Phosphatidylglycerol ditetradecanoyl <=> Glycerol + Myristoylcardiolipin (B. subtilis)  (cytosol_0)
   Genes: fig|1185660.4.peg.4257 or fig|1185660.4.peg.4173 or fig|1185660.4.peg.3980 or fig|1185660.4.peg.9

69. isohexadecanoyl-cardiolipin synthase
   2 Diisohexadecanoylphosphatidylglycerol <=> Glycerol + Isohexadecanoylcardiolipin (B. subtilis)  (cytosol_0)
   Genes: fig|1185660.4.peg.9 or fig|1185660.4.peg.3980 or fig|1185660.4.peg.4257 or fig|1185660.4.peg.4173

70. isopentadecanoyl-cardiolipin synthase
   2 Diisopentadecanoylphosphatidylglycerol <=> Glycerol + Isopentadecanoylcardiolipin (B. subtilis)  (cytosol_0)
   Genes: fig|1185660.4.peg.3980 or fig|1185660.4.peg.9 or fig|1185660.4.peg.4173 or fig|1185660.4.peg.4257

71. palmitoyl-cardiolipin synthase
   2 Phosphatidylglycerol dihexadecanoyl <=> Glycerol + Palmitoylcardiolipin (B. subtilis)  (cytosol_0)
   Genes: fig|1185660.4.peg.4257 or fig|1185660.4.peg.4173 or fig|1185660.4.peg.9 or fig|1185660.4.peg.3980

72. isotetradecanoyl-cardiolipin synthase
   2 Diisotetradecanoylphosphatidylglycerol <=> Glycerol + Isotetradecanoylcardiolipin (B. subtilis)  (cytosol_0)
   Genes: fig|1185660.4.peg.4173 or fig|1185660.4.peg.4257 or fig|1185660.4.peg.9 or fig|1185660.4.peg.3980

73. anteisopentadecanoyl-cardiolipin synthase
   2 Dianteisopentadecanoylphosphatidylglycerol <=> Glycerol + Anteisopentadecanoylcardiolipin (B. subtilis)  (cytosol_0)
   Genes: fig|1185660.4.peg.4257 or fig|1185660.4.peg.4173 or fig|1185660.4.peg.3980 or fig|1185660.4.peg.9

74. anteisoheptadecanoyl-glycerol-3-phosphate O-acyltransferase, EC 2.3.1.15
   Glycerol-3-phosphate + fa12coa => CoA + 1-anteisoheptadecanoyl-sn-glycerol 3-phosphate  (cytosol_0)
   Genes: fig|1185660.4.peg.4105

75. 12-methyl-tetra-decanoyl-ACP:[acyl-carrier-protein] transferase, EC 2.3.1.0
   CoA + 2 H+ + 12-methyl-tetra-decanoyl-ACP <=> fa4coa + ACP  (cytosol_0)
   Genes: fig|1185660.4.peg.1142

76. 12-methyl-tridecanoyl-ACP:[acyl-carrier-protein] transferase, EC 2.3.1.0
   CoA + 2 H+ + 12-methyl-tridecanoyl-ACP <=> fa1coa + ACP  (cytosol_0)
   Genes: fig|1185660.4.peg.1142

77. isotetradecanoyl-1-acylglycerol-3-phosphate O-acyltransferase, EC 2.3.1.51
   fa1coa + 1-isotetradecanoyl-sn-glycerol 3-phosphate => CoA + H+ + 1,2-diisotetradecanoyl-sn-glycerol 3-phosphate  (cytosol_0)
   Genes: fig|1185660.4.peg.502 or fig|1185660.4.peg.176 or fig|1185660.4.peg.487

78. isotetradecanoyl-phosphatidate cytidylyltransferase, EC 2.7.7.41
   CTP + 1,2-diisotetradecanoyl-sn-glycerol 3-phosphate <=> PPi + H+ + CDP-1,2-diisotetradecanoylglycerol  (cytosol_0)
   Genes: fig|1185660.4.peg.1658 or fig|1185660.4.peg.503

79. isotetradecanoyl-CDPdiacylglycerol-serine O-phosphatidyltransferase, EC 2.7.8.8
   L-Serine + CDP-1,2-diisotetradecanoylglycerol => CMP + 2 H+ + Diisotetradecanoylphosphatidylserine  (cytosol_0)
   Genes: fig|1185660.4.peg.2356 or fig|1185660.4.peg.3482

80. isotetradecanoyl-phosphatidylserine decarboxylase, EC 4.1.1.65
   2 H+ + Diisotetradecanoylphosphatidylserine <=> CO2 + Diisotetradecanoylphosphatidylethanolamine  (cytosol_0)
   Genes: fig|1185660.4.peg.2635

81. isotetradecanoyl-CDPdiacylglycerol:sn-glycerol-3-phosphate 3-phosphatidyltransferase, EC 2.7.8.5
   Glycerol-3-phosphate + CDP-1,2-diisotetradecanoylglycerol <=> CMP + Diisotetradecanoylphosphatidylglycerophosphate  (cytosol_0)
   Genes: fig|1185660.4.peg.496 or fig|1185660.4.peg.2313

82. isotetradecanoyl-Diacylglycerol kinase, EC 2.7.1.107
   ATP + 1,2-Diisotetradecanoyl-sn-glycerol <=> ADP + 1,2-diisotetradecanoyl-sn-glycerol 3-phosphate  (cytosol_0)
   Genes: fig|1185660.4.peg.885

83. isotetradecanoyl-glycerol-3-phosphate O-acyltransferase, EC 2.3.1.15
   Glycerol-3-phosphate + fa1coa => CoA + 1-isotetradecanoyl-sn-glycerol 3-phosphate  (cytosol_0)
   Genes: fig|1185660.4.peg.4105

84. 15-methyl-hexa-decanoyl-ACP:[acyl-carrier-protein] transferase, EC 2.3.1.0
   CoA + 2 H+ + 15-methyl-hexa-decanoyl-ACP <=> fa11coa + ACP  (cytosol_0)
   Genes: fig|1185660.4.peg.1142

85. 3-methylbutanoyl-CoA:[acyl-carrier-protein] transferase, EC 2.3.1.0
   Isovaleryl-CoA + ACP <=> CoA + H+ + isovaleryl-ACP  (cytosol_0)
   Genes: fig|1185660.4.peg.1142

86. 3-methylbutanoyl-ACP:malonyl-[acyl-carrier-protein] C-acyltransferase (decarboxylating), EC 2.3.1.0
   Malonyl-acyl-carrierprotein- + isovaleryl-ACP => CO2 + ACP + 5-methyl-3-oxo-hexanoyl-ACP  (cytosol_0)
   Genes: fig|1185660.4.peg.1145 and (fig|1185660.4.peg.2283 or fig|1185660.4.peg.1140)

87. fatty-acyl-ACP synthase (n-C14:0ACP), mitochondrial
   2 NADP + CO2 + ACP + Myristoyl-ACP + H2O => 2 H+ + 2 NADPH + Malonyl-acyl-carrierprotein- + Dodecanoyl-ACP  (cytosol_0)
   Genes: unknown gene

88. 1-tetradecanoyl-sn-glycerol 3-phosphate O-acyltransferase (n-C12:0), EC 2.3.1.51
   H+ + Dodecanoyl-ACP + 1-dodecanoyl-sn-glycerol 3-phosphate => ACP + 1,2-didodecanoyl-sn-glycerol 3-phosphate  (cytosol_0)
   Genes: fig|1185660.4.peg.502 or fig|1185660.4.peg.487 or fig|1185660.4.peg.176

89. CDP-diacylglycerol synthetase (n-C12:0), EC 2.7.7.41
   CTP + 1,2-didodecanoyl-sn-glycerol 3-phosphate <=> PPi + H+ + CDP-1,2-didodecanoylglycerol  (cytosol_0)
   Genes: fig|1185660.4.peg.503 or fig|1185660.4.peg.1658

90. Phosphatidylserine syntase (n-C12:0), EC 2.7.8.8
   L-Serine + CDP-1,2-didodecanoylglycerol => CMP + 2 H+ + phosphatidylserine didodecanoyl  (cytosol_0)
   Genes: fig|1185660.4.peg.3482 or fig|1185660.4.peg.2356

91. Phosphatidylserine decarboxylase (n-C12:0), EC 4.1.1.65
   2 H+ + phosphatidylserine didodecanoyl <=> CO2 + phosphatidylethanolamine didodecanoyl  (cytosol_0)
   Genes: fig|1185660.4.peg.2635

92. Phospholipase A1 (phosphatidylethanolamine, n-C12:0) (periplasm), EC 3.1.1.32
   H2O + phosphatidylethanolamine didodecanoyl <=> H+ + ddca + 2-Acyl-sn-glycero-3-phosphoethanolamine dodecanoyl  (cytosol_0)
   Genes: fig|1185660.4.peg.1329

93. Lysophospholipase L2 (2-acylglycerophosphoethanolamine, n-C12:0), EC 3.1.1.5
   H2O + 2-Acyl-sn-glycero-3-phosphoethanolamine dodecanoyl <=> H+ + Glycerophosphoethanolamine + ddca  (cytosol_0)
   Genes: fig|1185660.4.peg.477

94. Lysophospholipase L1 (2-acylglycerophosphoethanolamine, n-C16:1) (periplasm), EC 3.1.1.5
   H2O + 1-Acyl-sn-glycero-3-phosphoethanolamine hexadec-9-enoyl <=> H+ + Glycerophosphoethanolamine + hexadecenoate  (cytosol_0)
   Genes: fig|1185660.4.peg.477

95. Lysophospholipase L1 (2-acylglycerophosphoethanolamine, n-C18:1) (periplasm), EC 3.1.1.5
   H2O + L-2-Lysophosphatidylethanolamine <=> H+ + Glycerophosphoethanolamine + octadecenoate  (cytosol_0)
   Genes: fig|1185660.4.peg.477

96. Lysophospholipase L2 (2-acylglycerophosphoethanolamine, n-C16:0), EC 3.1.1.5
   H2O + 2-Acyl-sn-glycero-3-phosphoethanolamine (n-C16:0) <=> H+ + Palmitate + Glycerophosphoethanolamine  (cytosol_0)
   Genes: fig|1185660.4.peg.477

97. Phospholipase A1 (phosphatidate, n-C16:0) (periplasm), EC 3.1.1.32
   H2O + 1,2-dihexadecanoyl-sn-glycerol 3-phosphate <=> H+ + Palmitate + 2-hexadecanoyl-sn-glycerol 3-phosphate  (cytosol_0)
   Genes: fig|1185660.4.peg.1329

98. Phospholipase A2 (phosphatidylethanolamine, n-C16:0) (periplasm), EC 3.1.1.4
   H2O + phosphatidylethanolamine dihexadecanoyl <=> H+ + Palmitate + 1-Acyl-sn-glycero-3-phosphoethanolamine hexadecanoyl  (cytosol_0)
   Genes: fig|1185660.4.peg.1329

99. Phospholipase A2 (phosphatidylglycerol, n-C16:0) (periplasm), EC 3.1.1.4
   H2O + Phosphatidylglycerol dihexadecanoyl <=> H+ + Palmitate + 1-Acyl-sn-glycero-3-phosphoglycerol hexadecanoyl  (cytosol_0)
   Genes: fig|1185660.4.peg.1329

100. Phospholipase A1 (phosphatidylethanolamine, n-C16:0) (periplasm), EC 3.1.1.32
   H2O + phosphatidylethanolamine dihexadecanoyl <=> H+ + Palmitate + 2-Acyl-sn-glycero-3-phosphoethanolamine (n-C16:0)  (cytosol_0)
   Genes: fig|1185660.4.peg.1329

101. Lysophospholipase L2 (2-acylglycerophosphotidate, n-C16:0), EC 3.1.1.5
   H2O + 2-hexadecanoyl-sn-glycerol 3-phosphate <=> 2 H+ + Glycerol-3-phosphate + Palmitate  (cytosol_0)
   Genes: fig|1185660.4.peg.477

102. Phosphatidylglycerol synthase (n-C16:0), EC 2.7.8.5
   Glycerol-3-phosphate + CDP-1,2-dihexadecanoylglycerol <=> CMP + Phosphatidylglycerophosphate dihexadecanoyl  (cytosol_0)
   Genes: fig|1185660.4.peg.496 or fig|1185660.4.peg.2313

103. Phosphatidylglycerol synthase (n-C18:1), EC 2.7.8.5
   Glycerol-3-phosphate + CDP-1,2-dioctadec-11-enoylglycerol <=> CMP + Phosphatidylglycerophosphate dioctadec-11-enoyl  (cytosol_0)
   Genes: fig|1185660.4.peg.2313 or fig|1185660.4.peg.496

104. Lysophospholipase L1 (2-acylglycerophosphotidate, n-C18:0) (periplasm), EC 3.1.1.5
   H2O + 1-octadecanoyl-sn-glycerol 3-phosphate <=> H+ + Glycerol-3-phosphate + ocdca  (cytosol_0)
   Genes: fig|1185660.4.peg.477

105. Lysophospholipase L2 (2-acylglycerophosphotidate, n-C16:1), EC 3.1.1.5
   H2O + 2-hexadec-9-enoyl-sn-glycerol 3-phosphate <=> 2 H+ + Glycerol-3-phosphate + hexadecenoate  (cytosol_0)
   Genes: fig|1185660.4.peg.477

106. glycerol-3-phosphate acyltransferase (C12:0), EC 2.3.1.15
   Glycerol-3-phosphate + Dodecanoyl-ACP => ACP + 1-dodecanoyl-sn-glycerol 3-phosphate  (cytosol_0)
   Genes: fig|1185660.4.peg.4105

107. Phospholipase A2 (phosphatidate, n-C12:0) (periplasm), EC 3.1.1.4
   H2O + 1,2-didodecanoyl-sn-glycerol 3-phosphate <=> 2 H+ + ddca + 1-dodecanoyl-sn-glycerol 3-phosphate  (cytosol_0)
   Genes: fig|1185660.4.peg.1329

108. Lysophospholipase L2 (2-acylglycerophosphoglycerol, n-C12:0), EC 3.1.1.5
   H2O + 2-Acyl-sn-glycero-3-phosphoglycerol dodecanoyl <=> H+ + ddca + Glycerophosphoglycerol  (cytosol_0)
   Genes: fig|1185660.4.peg.477

109. Phospholipase A2 (phosphatidylglycerol, n-C12:0) (periplasm), EC 3.1.1.4
   H2O + Phosphatidylglycerol didodecanoyl <=> H+ + ddca + 1-Acyl-sn-glycero-3-phosphoglycerol dodecanoyl  (cytosol_0)
   Genes: fig|1185660.4.peg.1329

110. Phospholipase A1 (phosphatidate, n-C12:0) (periplasm), EC 3.1.1.32
   H2O + 1,2-didodecanoyl-sn-glycerol 3-phosphate <=> H+ + ddca + 2-dodecanoyl-sn-glycerol 3-phosphate  (cytosol_0)
   Genes: fig|1185660.4.peg.1329

111. Lysophospholipase L1 (2-acylglycerophosphoethanolamine, n-C12:0) (periplasm), EC 3.1.1.5
   H2O + 1-Acyl-sn-glycero-3-phosphoethanolamine dodecanoyl <=> H+ + Glycerophosphoethanolamine + ddca  (cytosol_0)
   Genes: fig|1185660.4.peg.477

112. Lysophospholipase L2 (2-acylglycerophosphoethanolamine, n-C18:1), EC 3.1.1.5
   H2O + 2-Acyl-sn-glycero-3-phosphoethanolamine octadec-11-enoyl <=> H+ + Glycerophosphoethanolamine + octadecenoate  (cytosol_0)
   Genes: fig|1185660.4.peg.477

113. Lysophospholipase L2 (2-acylglycerophosphoethanolamine, n-C14:0), EC 3.1.1.5
   H2O + 2-Acyl-sn-glycero-3-phosphoethanolamine tetradecanoyl <=> H+ + Glycerophosphoethanolamine + Myristic acid  (cytosol_0)
   Genes: fig|1185660.4.peg.477

114. Lysophospholipase L2 (2-acylglycerophosphoethanolamine, n-C18:0), EC 3.1.1.5
   H2O + 2-Acyl-sn-glycero-3-phosphoethanolamine (n-C18:0) <=> H+ + Glycerophosphoethanolamine + ocdca  (cytosol_0)
   Genes: fig|1185660.4.peg.477

115. Lysophospholipase L1 (2-acylglycerophosphoethanolamine, n-C14:0) (periplasm), EC 3.1.1.5
   H2O + 1-Acyl-sn-glycero-3-phosphoethanolamine tetradecanoyl <=> H+ + Glycerophosphoethanolamine + Myristic acid  (cytosol_0)
   Genes: fig|1185660.4.peg.477

116. Lysophospholipase L1 (2-acylglycerophosphoethanolamine, n-C16:0) (periplasm), EC 3.1.1.5
   H2O + 1-Acyl-sn-glycero-3-phosphoethanolamine hexadecanoyl <=> H+ + Palmitate + Glycerophosphoethanolamine  (cytosol_0)
   Genes: fig|1185660.4.peg.477

117. Lysophospholipase L1 (2-acylglycerophosphoglycerol, n-C16:0) (periplasm), EC 3.1.1.5
   H2O + 1-Acyl-sn-glycero-3-phosphoglycerol hexadecanoyl <=> H+ + Palmitate + Glycerophosphoglycerol  (cytosol_0)
   Genes: fig|1185660.4.peg.477

118. Phospholipase A2 (phosphatidate, n-C16:0) (periplasm), EC 3.1.1.4
   H2O + 1,2-dihexadecanoyl-sn-glycerol 3-phosphate <=> H+ + Palmitate + 1-hexadecanoyl-sn-glycerol 3-phosphate  (cytosol_0)
   Genes: fig|1185660.4.peg.1329

119. Lysophospholipase L2 (2-acylglycerophosphoglycerol, n-C16:0), EC 3.1.1.5
   H2O + 2-Acyl-sn-glycero-3-phosphoglycerol hexadecanoyl <=> H+ + Palmitate + Glycerophosphoglycerol  (cytosol_0)
   Genes: fig|1185660.4.peg.477

120. Phospholipase A1 (phosphatidylglycerol, n-C16:0) (periplasm), EC 3.1.1.32
   H2O + Phosphatidylglycerol dihexadecanoyl <=> H+ + Palmitate + 2-Acyl-sn-glycero-3-phosphoglycerol hexadecanoyl  (cytosol_0)
   Genes: fig|1185660.4.peg.1329

121. Lysophospholipase L1 (2-acylglycerophosphoglycerol, n-C16:1) (periplasm), EC 3.1.1.5
   H2O + 1-Acyl-sn-glycero-3-phosphoglycerol hexadec-9-enoyl <=> H+ + Glycerophosphoglycerol + hexadecenoate  (cytosol_0)
   Genes: fig|1185660.4.peg.477

122. Lysophospholipase L1 (2-acylglycerophosphoglycerol, n-C18:0) (periplasm), EC 3.1.1.5
   H2O + 1-Acyl-sn-glycero-3-phosphoglycerol octadecanoyl <=> H+ + ocdca + Glycerophosphoglycerol  (cytosol_0)
   Genes: fig|1185660.4.peg.477

123. Phospholipase A2 (phosphatidylglycerol, n-C18:0) (periplasm), EC 3.1.1.4
   H2O + Phosphatidylglycerol dioctadecanoyl <=> H+ + ocdca + 1-Acyl-sn-glycero-3-phosphoglycerol octadecanoyl  (cytosol_0)
   Genes: fig|1185660.4.peg.1329

124. Lysophospholipase L2 (2-acylglycerophosphoglycerol, n-C18:0), EC 3.1.1.5
   H2O + 2-Acyl-sn-glycero-3-phosphoglycerol octadecanoyl <=> H+ + ocdca + Glycerophosphoglycerol  (cytosol_0)
   Genes: fig|1185660.4.peg.477

125. Phospholipase A2 (phosphatidylethanolamine, n-C18:0) (periplasm), EC 3.1.1.4
   H2O + phosphatidylethanolamine dioctadecanoyl <=> 3 H+ + ocdca + L-2-Lysophosphatidylethanolamine  (cytosol_0)
   Genes: fig|1185660.4.peg.1329

126. Phospholipase A1 (phosphatidylglycerol, n-C18:0) (periplasm), EC 3.1.1.32
   H2O + Phosphatidylglycerol dioctadecanoyl <=> H+ + ocdca + 2-Acyl-sn-glycero-3-phosphoglycerol octadecanoyl  (cytosol_0)
   Genes: fig|1185660.4.peg.1329

127. Phospholipase A2 (phosphatidate, n-C18:0) (periplasm), EC 3.1.1.4
   H2O + 1,2-dioctadecanoyl-sn-glycerol 3-phosphate <=> 2 H+ + ocdca + 1-octadecanoyl-sn-glycerol 3-phosphate  (cytosol_0)
   Genes: fig|1185660.4.peg.1329

128. 1-octadecanoyl-sn-glycerol 3-phosphate O-acyltransferase (n-C18:0), EC 2.3.1.51
   2 H+ + Octadecanoyl-ACP + 1-octadecanoyl-sn-glycerol 3-phosphate => ACP + 1,2-dioctadecanoyl-sn-glycerol 3-phosphate  (cytosol_0)
   Genes: fig|1185660.4.peg.176 or fig|1185660.4.peg.487 or fig|1185660.4.peg.502

129. CDP-diacylglycerol synthetase (n-C18:0), EC 2.7.7.41
   CTP + 1,2-dioctadecanoyl-sn-glycerol 3-phosphate <=> PPi + H+ + CDP-1,2-dioctadecanoylglycerol  (cytosol_0)
   Genes: fig|1185660.4.peg.1658 or fig|1185660.4.peg.503

130. Phosphatidylserine syntase (n-C18:0), EC 2.7.8.8
   L-Serine + CDP-1,2-dioctadecanoylglycerol => CMP + 2 H+ + phosphatidylserine dioctadecanoyl  (cytosol_0)
   Genes: fig|1185660.4.peg.2356 or fig|1185660.4.peg.3482

131. Phosphatidylserine decarboxylase (n-C18:0), EC 4.1.1.65
   2 H+ + phosphatidylserine dioctadecanoyl <=> CO2 + phosphatidylethanolamine dioctadecanoyl  (cytosol_0)
   Genes: fig|1185660.4.peg.2635

132. Phosphatidylglycerol synthase (n-C18:0), EC 2.7.8.5
   Glycerol-3-phosphate + CDP-1,2-dioctadecanoylglycerol <=> CMP + Phosphatidylglycerophosphate dioctadecanoyl  (cytosol_0)
   Genes: fig|1185660.4.peg.2313 or fig|1185660.4.peg.496

133. diacylglycerol kinase (n-C18:0), EC 2.7.1.107
   ATP + 1,2-Diacyl-sn-glycerol dioctadecanoyl <=> ADP + 1,2-dioctadecanoyl-sn-glycerol 3-phosphate  (cytosol_0)
   Genes: fig|1185660.4.peg.885

134. Phospholipase A2 (phosphatidylethanolamine, n-C18:1) (periplasm), EC 3.1.1.4
   H2O + phosphatidylethanolamine dioctadec-11-enoyl <=> H+ + L-2-Lysophosphatidylethanolamine + octadecenoate  (cytosol_0)
   Genes: fig|1185660.4.peg.1329

135. Lysophospholipase L1 (2-acylglycerophosphoethanolamine, n-C18:0) (periplasm), EC 3.1.1.5
   H2O + H+ + L-2-Lysophosphatidylethanolamine => Glycerophosphoethanolamine + ocdca  (cytosol_0)
   Genes: fig|1185660.4.peg.477

136. Lysophospholipase L1 (2-acylglycerophosphoethanolamine, n-C14:1) (periplasm), EC 3.1.1.5
   H2O + 1-Acyl-sn-glycero-3-phosphoethanolamine tetradec-7-enoyl <=> H+ + Glycerophosphoethanolamine + tetradecenoate  (cytosol_0)
   Genes: fig|1185660.4.peg.477

137. Lysophospholipase L2 (2-acylglycerophosphoethanolamine, n-C16:1), EC 3.1.1.5
   H2O + 2-Acyl-sn-glycero-3-phosphoethanolamine hexadec-9-enoyl <=> H+ + Glycerophosphoethanolamine + hexadecenoate  (cytosol_0)
   Genes: fig|1185660.4.peg.477

138. Phospholipase A1 (phosphatidylethanolamine, n-C16:1) (periplasm), EC 3.1.1.32
   H2O + phosphatidylethanolamine dihexadec-9enoyl <=> H+ + hexadecenoate + 2-Acyl-sn-glycero-3-phosphoethanolamine hexadec-9-enoyl  (cytosol_0)
   Genes: fig|1185660.4.peg.1329

139. Phospholipase A1 (phosphatidylglycerol, n-C16:1) (periplasm), EC 3.1.1.32
   H2O + Phosphatidylglycerol dihexadec-9-enoyl <=> H+ + hexadecenoate + 2-Acyl-sn-glycero-3-phosphoglycerol hexadec-9-enoyl  (cytosol_0)
   Genes: fig|1185660.4.peg.1329

140. Phospholipase A2 (phosphatidylethanolamine, n-C16:1) (periplasm), EC 3.1.1.4
   H2O + phosphatidylethanolamine dihexadec-9enoyl <=> H+ + hexadecenoate + 1-Acyl-sn-glycero-3-phosphoethanolamine hexadec-9-enoyl  (cytosol_0)
   Genes: fig|1185660.4.peg.1329

141. fatty-acid--CoA ligase (hexadecenoate), peroxisomal
   ATP + CoA + hexadecenoate => PPi + AMP + Hexadecenoyl-CoA  (cytosol_0)
   Genes: fig|1185660.4.peg.1922 or fig|1185660.4.peg.3392

142. Phospholipase A2 (phosphatidylglycerol, n-C16:1) (periplasm), EC 3.1.1.4
   H2O + Phosphatidylglycerol dihexadec-9-enoyl <=> H+ + hexadecenoate + 1-Acyl-sn-glycero-3-phosphoglycerol hexadec-9-enoyl  (cytosol_0)
   Genes: fig|1185660.4.peg.1329

143. Phospholipase A2 (phosphatidate, n-C16:1) (periplasm), EC 3.1.1.4
   H2O + 1,2-dihexadec-9-enoyl-sn-glycerol 3-phosphate <=> H+ + hexadecenoate + 1-hexadec-9-enoyl-sn-glycerol 3-phosphate  (cytosol_0)
   Genes: fig|1185660.4.peg.1329

144. Phospholipase A1 (phosphatidate, n-C16:1) (periplasm), EC 3.1.1.32
   H2O + 1,2-dihexadec-9-enoyl-sn-glycerol 3-phosphate <=> H+ + hexadecenoate + 2-hexadec-9-enoyl-sn-glycerol 3-phosphate  (cytosol_0)
   Genes: fig|1185660.4.peg.1329

145. Lysophospholipase L1 (2-acylglycerophosphotidate, n-C16:1) (periplasm), EC 3.1.1.5
   H2O + 1-hexadec-9-enoyl-sn-glycerol 3-phosphate <=> 2 H+ + Glycerol-3-phosphate + hexadecenoate  (cytosol_0)
   Genes: fig|1185660.4.peg.477

146. glycerol-3-phosphate dehydrogenase (menaquinone-8), EC 1.1.99.5
   Glycerol-3-phosphate + Menaquinone 8 => Glycerone-phosphate + Menaquinol 8  (cytosol_0)
   Genes: fig|1185660.4.peg.640

147. Glycerone phosphate phosphohydrolase (alkaline optimum), EC 3.1.3.1, 3.1.3.2
   H2O + Glycerone-phosphate => Phosphate + Glycerone  (cytosol_0)
   Genes: fig|1185660.4.peg.1832

148. fumarate reductase, EC 1.3.99.1
   Fumarate + Menaquinol 8 <=> Succinate + Menaquinone 8  (cytosol_0)
   Genes: fig|1185660.4.peg.2330 or (fig|1185660.4.peg.2332 and unknown gene and fig|1185660.4.peg.2331 and unknown genes or (fig|1185660.4.peg.2328 and fig|1185660.4.peg.2330)